Cardiolipin Biosynthesis CL(i-14:0/i-15:0/i-16:0/22:0) (PW599269)

Organism: Bos taurus
Category: Metabolic
Propagated by homology from PW450297

Reactions among these elements:
1. Dihydroxyacetone phosphate + NADH => Glycerol 3-phosphate + NAD; enzyme: Glycerol-3-phosphate dehydrogenase [NAD(+)], cytoplasmic (GPD1)
2. Isotetradecanoyl-CoA + Glycerol 3-phosphate => Coenzyme A + LysoPA(i-14:0/0:0); enzyme: Glycerol-3-phosphate acyltransferase
3. LysoPA(i-14:0/0:0) + Isopentadecanoyl-CoA => PA(i-14:0/i-15:0) + Coenzyme A; enzyme: 1-Acyl-sn-glycerol-3-phosphate acyltransferase epsilon
4. Cytidine triphosphate + PA(i-14:0/i-15:0) => Pyrophosphate + CDP-DG(i-14:0/i-15:0); enzyme: Phosphatidate cytidylyltransferase 2
5. CDP-DG(i-14:0/i-15:0) + Glycerol 3-phosphate => PGP(i-14:0/i-15:0) + Cytidine monophosphate; enzyme: CDP-diacylglycerol--glycerol-3-phosphate 3-phosphatidyltransferase, mitochondrial

Proteins:
Glycerol-3-phosphate dehydrogenase [NAD(+)], cytoplasmic (GPD1, Q5EA88); Glycerol-3-phosphate dehydrogenase [NAD(+)], cytoplasmic (GPD1, Q2HJE6); Phosphatidate cytidylyltransferase 2 (CDS2, A0JNC1); CDP-diacylglycerol--glycerol-3-phosphate 3-phosphatidyltransferase, mitochondrial (PGS1, Q2KJ28); Glycerol-3-phosphate acyltransferase; 1-Acyl-sn-glycerol-3-phosphate acyltransferase epsilon; Phosphatidylglycerophosphatase and protein-tyrosine phosphatase 1; Cardiolipin synthase

Genes in the diagram:
GPAM, AGPAT4, PTPMT1, CRLS1

Metabolites:
CDP-DG(i-14:0/i-15:0); Coenzyme A; Cytidine monophosphate; Cytidine triphosphate; Dihydroxyacetone phosphate; Glycerol 3-phosphate; Hydrogen Ion; Isopentadecanoyl-CoA; Isotetradecanoyl-CoA; LysoPA(i-14:0/0:0); NAD; NADH; PA(i-14:0/i-15:0); PG(16:0/16:0); PGP(i-14:0/i-15:0); Phosphate; Pyrophosphate; Water

Summary:
Cardiolipin (CL) is an important component of the inner mitochondrial membrane where it constitutes about 20% of the total lipid composition. It is essential for the optimal function of numerous enzymes that are involved in mitochondrial energy metabolism (Wikipedia). Cardiolipin biosynthesis occurs mainly in the mitochondria, but there also exists an alternative synthesis route for CDP-diacylglycerol that takes place in the endoplasmic reticulum. This second route may supplement this pathway. All membrane-localized enzymes are coloured dark green in the image. First, dihydroxyacetone phosphate (or glycerone phosphate) from glycolysis is used by the cytosolic enzyme glycerol-3-phosphate dehydrogenase [NAD(+)] to synthesize sn-glycerol 3-phosphate. Second, the mitochondrial outer membrane enzyme glycerol-3-phosphate acyltransferase esterifies an acyl-group to the sn-1 position of sn-glycerol 3-phosphate to form 1-acyl-sn-glycerol 3-phosphate (lysophosphatidic acid or LPA). Third, the enzyme 1-acyl-sn-glycerol-3-phosphate acyltransferase converts LPA into phosphatidic acid (PA or 1,2-diacyl-sn-glycerol 3-phosphate) by esterifying an acyl-group to the sn-2 position of the glycerol backbone. PA is then transferred to the inner mitochondrial membrane to continue cardiolipin synthesis. Fourth, magnesium-dependent phosphatidate cytidylyltransferase catalyzes the conversion of PA into CDP-diacylglycerol. Fifth, CDP-diacylglycerol--glycerol-3-phosphate 3-phosphatidyltransferase synthesizes phosphatidylglycerophosphate (PGP). Sixth, phosphatidylglycerophosphatase and protein-tyrosine phosphatase dephosphorylates PGP to form phosphatidylglycerol (PG). Last, cardiolipin synthase catalyzes the synthesis of cardiolipin by transferring a phosphatidyl group from a second CDP-diacylglycerol to PG. It requires a divalent metal cation cofactor.